Methionine Metabolism in Scardovia inopinata JCM 12537
Subsystem of EMBL GEMs Scardovia inopinata JCM 12537, a genome-scale metabolic model of Scardovia inopinata JCM 12537. It holds 5 reactions and 3 genes.
The model file names no subsystems; reactions are grouped by the subsystem or pathway that their identifiers have in BiGG, VMH, KEGG or MetaCyc, so a group may be only a fragment of its pathway.

1. Adenosylhomocysteinase, EC 3.3.1.1
   S-Adenosyl-L-homocysteine + H2O <-> Adenosine + L-Homocysteine  (cytosol)

2. Cystathionine beta synthase, EC 4.2.1.22
   L-Homocysteine + L-Serine -> L-Cystathionine + H2O  (cytosol)

3. Cystathionine b-lyase, EC 4.4.1.8
   L-Cystathionine + H2O -> L-Homocysteine + Ammonium + Pyruvate  (cytosol)
   Genes: WP_006293040.1

4. S-adenosylhomocysteine nucleosidase, EC 3.2.2.9
   S-Adenosyl-L-homocysteine + H2O -> Adenine + S-Ribosyl-L-homocysteine  (cytosol)
   Genes: WP_006292673.1

5. Methionine adenosyltransferase, EC 2.5.1.6
   ATP + H2O + L-Methionine -> S-Adenosyl-L-methionine + Phosphate + Diphosphate  (cytosol)
   Genes: WP_006292657.1